KBase model GCF_001620305.1: Glutathione metabolism
Organism: Rhodococcoides fascians D188
3 reactions and 10 genes.
The model file names no subsystems; reactions are grouped by the subsystem or pathway that their identifiers have in BiGG, VMH, KEGG or MetaCyc, so a group may be only a fragment of its pathway.

1. Glutathione:hydrogen-peroxide oxidoreductase, EC 1.11.1.9
   H2O2 + 2 GSH => 2 H2O + Oxidized glutathione  (cytosol)
   Genes: A3L23_RS03990

2. glutathione gamma-glutamylaminopeptidase, EC 2.3.2.2, 3.4.19.13
   H2O + GSH <=> L-Glutamate + Cys-Gly  (cytosol)
   Genes: A3L23_RS08160 and A3L23_RS04605

3. L-cysteinylglycine dipeptidase, EC 3.4.11.1, 3.4.11.2, 3.4.11.23
   H2O + Cys-Gly <=> Glycine + L-Cysteine  (cytosol)
   Genes: (A3L23_RS22935 and A3L23_RS01160 and A3L23_RS13040) or A3L23_RS19180 or A3L23_RS21625 or (A3L23_RS18250 and A3L23_RS14030)

Genes: A3L23_RS22935, A3L23_RS01160, A3L23_RS13040, A3L23_RS19180, A3L23_RS21625, A3L23_RS18250, A3L23_RS14030, A3L23_RS03990, A3L23_RS08160, A3L23_RS04605